L-arabinose degradation I in an organism or community that the file does not name
Subsystem of GCA_013304445.1 (dienerlab/2026_strain_course), a genome-scale metabolic model of an organism or community that the file does not name. It holds 4 reactions and 2 genes.

1. L-Arabinose aldose-ketose-isomerase, EC 5.3.1.4
   L-Arabinose ⇌ L-Ribulose  (cytosol)
   Genes: JAAITA010000023_1_2

2. L-Arabinose aldose-ketose-isomerase, EC 5.3.1.4
   beta-L-Arabinose ⇌ L-Ribulose  (cytosol)
   Genes: JAAITA010000023_1_2

3. L-Arabinose aldose-ketose-isomerase, EC 5.3.1.4
   alpha-L-Arabinose ⇌ L-Ribulose  (cytosol)
   Genes: JAAITA010000023_1_2

4. L-ribulose-5-phosphate 4-epimerase, EC 5.1.3.4
   L-ribulose-5-phosphate ⇌ D-Xylulose5-phosphate  (cytosol)
   Genes: JAAITA010000001_1_201

Genes: JAAITA010000023_1_2, JAAITA010000001_1_201